# Ribosome - Leuconostoc mesenteroides subsp. mesenteroides J18
KEGG pathway lmm03010
Organism: Leuconostoc mesenteroides subsp. mesenteroides J18 (Prokaryotes > Bacteria > Bacilli > Leuconostoc)
Projected from a reference pathway through KEGG orthologs, so not all of it need apply to this organism.
Class: Genetic Information Processing > Translation

Genes:
* MI1_10070: 16S ribosomal RNA [K01977]
* MI1_10120: 16S ribosomal RNA [K01977]
* MI1_10505: 16S ribosomal RNA [K01977]
* MI1_10620: 16S ribosomal RNA [K01977]
* MI1_10080: 23S ribosomal RNA [K01980]
* MI1_10130: 23S ribosomal RNA [K01980]
* MI1_10495: 23S ribosomal RNA [K01980]
* MI1_10610: 23S ribosomal RNA [K01980]
* MI1_10085: 5S ribosomal RNA [K01985]
* MI1_10135: 5S ribosomal RNA [K01985]
* MI1_10490: 5S ribosomal RNA [K01985]
* MI1_10605: 5S ribosomal RNA [K01985]
* rpsA (MI1_05650): 30S ribosomal protein S1 [K02945]
* MI1_05315: 30S ribosomal protein S2 [K02967]
* MI1_00785: 30S ribosomal protein S3 [K02982]
* MI1_07985: 30S ribosomal protein S4 [K02986]
* MI1_00835: 30S ribosomal protein S5 [K02988]
* MI1_08615: 30S ribosomal protein S6 [K02990]
* MI1_00715: 30S ribosomal protein S7 [K02992]
* MI1_00820: 30S ribosomal protein S8 [K02994]
* MI1_00930: 30S ribosomal protein S9 [K02996]
* MI1_00750: 30S ribosomal protein S10 [K02946]
* MI1_00875: 30S ribosomal protein S11 [K02948]
* MI1_00710: 30S ribosomal protein S12 [K02950]
* MI1_00870: 30S ribosomal protein S13 [K02952]
* MI1_05960: 30S ribosomal protein S14 [K02954]
* MI1_07105: 30S ribosomal protein S15 [K02956]
* MI1_06590: 30S ribosomal protein S16 [K02959]
* MI1_00800: 30S ribosomal protein S17 [K02961]
* MI1_08605: 30S ribosomal protein S18 [K02963]
* MI1_00775: 30S ribosomal protein S19 [K02965]
* MI1_07110: 30S ribosomal protein S20 [K02968]
* MI1_05705: 30S ribosomal protein S21 [K02970]
* MI1_01100: 50S ribosomal protein L1 [K02863]
* rplB (MI1_00770): 50S ribosomal protein L2 [K02886]
* MI1_00755: 50S ribosomal protein L3 [K02906]
* MI1_00760: 50S ribosomal protein L4 [K02926]
* MI1_00815: 50S ribosomal protein L5 [K02931]
* MI1_00825: 50S ribosomal protein L6 [K02933]
* MI1_08595: 50S ribosomal protein L9 [K02939]
* MI1_01105: 50S ribosomal protein L10 [K02864]
* MI1_01095: 50S ribosomal protein L11 [K02867]
* rplL (MI1_01110): 50S ribosomal protein L7/L12 [K02935]
* MI1_00925: 50S ribosomal protein L13 [K02871]
* MI1_00805: 50S ribosomal protein L14 [K02874]
* MI1_00845: 50S ribosomal protein L15 [K02876]
* MI1_00790: 50S ribosomal protein L16 [K02878]
* MI1_00885: 50S ribosomal protein L17 [K02879]
* MI1_00830: 50S ribosomal protein L18 [K02881]
* rplS (MI1_02740): 50S ribosomal protein L19 [K02884]
* MI1_06375: 50S ribosomal protein L20 [K02887]
* MI1_05810: 50S ribosomal protein L21 [K02888]
* MI1_00780: 50S ribosomal protein L22 [K02890]
* MI1_00765: 50S ribosomal protein L23 [K02892]
* MI1_00810: 50S ribosomal protein L24 [K02895]
* MI1_05805: 50S ribosomal protein L27 [K02899]
* MI1_06695: 50S ribosomal protein L28 [K02902]
* MI1_00795: 50S ribosomal protein L29 [K02904]
* MI1_00840: 50S ribosomal protein L30 [K02907]
* MI1_01970: 50S ribosomal protein L31 type B [K02909]
* MI1_06400: 50S ribosomal protein L32 [K02911]
* MI1_05965: 50S ribosomal protein L33 [K02913]
* MI1_09085: 50S ribosomal protein L34 [K02914]
* MI1_06380: 50S ribosomal protein L35 [K02916]
* MI1_00865: 50S ribosomal protein L36 [K02919]
